One subsystem of AGORA2 Bacillus cereus HuA2 1, a genome-scale metabolic model of Bacillus cereus HuA2 1, version 2.01: 5 reactions and 3 genes.

1. alpha,beta-Dihydroxyethyl-TPP:formaldehyde glycolaldehydetransferase
   alpha,beta-Dihydroxyethyl-ThDP + formaldehyde ⇌ glycerone + proton + Thiamine diphosphate  (cytosol)
   Genes: WP_002067083.1

2. D-Xylulose-5-phosphate:formaldehyde glycolaldehydetransferase
   formaldehyde + D-xylulose 5-phosphate(2-) ⇌ glycerone + Glyceraldehyde 3-phosphate  (cytosol)
   Genes: WP_002067083.1

3. formaldehyde dehydrogenase, EC 1.1.1, 1.1.1.284
   hydroxymethylglutathione + Nicotinamide adenine dinucleotide ⇌ S-formylglutathionate(1-) + proton + Nicotinamide adenine dinucleotide - reduced  (cytosol)
   Genes: IG3_RS25850

4. S-(hydroxymethyl)glutathione:NADP+ oxidoreductase, EC 1.1.1.284
   S-(hydroxymethyl)glutathione(1-) + Nicotinamide adenine dinucleotide phosphate ⇌ S-formylglutathionate(1-) + proton + Nicotinamide adenine dinucleotide phosphate - reduced  (cytosol)
   Genes: IG3_RS25850

5. 5,10-Methylenetetrahydromethanopterin: NADP+ Oxidoreductase
   5,10-Methylenetetrahydromethanopterin + Nicotinamide adenine dinucleotide phosphate ⇌ 5,10-Methenyl-5,6,7,8-tetrahydromethanopterin + Nicotinamide adenine dinucleotide phosphate - reduced  (cytosol)
   Genes: WP_002010035.1

Subsystem: Methane metabolism